Two-component system - Gluconobacter oxydans 621H
KEGG pathway gox02020
Organism: Gluconobacter oxydans 621H (Prokaryotes > Bacteria > Alphaproteobacteria > Gluconobacter)
Genes are placed on KEGG's reference pathway by orthology. The organism may not use every step.
Class: Environmental Information Processing > Signal transduction

Interactions and regulation (reference wiring, genes placed by orthology)
  Key: -> activation, -| inhibition, => induced expression, =| repressed expression, --- binding, -+- dissociation, ..> indirect effect, -/- lost interaction, ... state change.
  Orthophosphate is linked to GOX0701 [phoR] (relation type not given)
  GOX0701 [phoR] -> GOX0702 [phoB] (phosphorylation)
  Potassium cation is linked to GOX0120 [envZ] (relation type not given)
  GOX0120 [envZ] -> GOX0121 [ompR] (phosphorylation)
  GOX1362 [desK] -> GOX1361 [desR] (phosphorylation)
  Nitrogen is linked to GOX0467 [ntrY] (relation type not given)
  GOX0467 [ntrY] -> GOX0466 [ntrX] (phosphorylation)
  GOX0468 [glnG] => GOX1101 [glnA]
  GOX0818 [chvG] -> GOX0819 [chvI] (phosphorylation)
  the complex of GOX1552 [cheA] + GOX0766 [mcp]/GOX1549 [mcp]/GOX1348 [mcp] + GOX1553 [cheW] -> GOX1551 [cheY]/GOX1556 [cheY]; GOX1555 [cheB] (phosphorylation)
  GOX1555 [cheB] -| GOX0766 [mcp]/GOX1549 [mcp]/GOX1348 [mcp] (demethylation)
  GOX1554 [cheR] -> GOX0766 [mcp]/GOX1549 [mcp]/GOX1348 [mcp] (methylation)

Genes
  GOX0701: Phosphate regulon sensor protein PhoR [K07636; EC 2.7.13.3]
  GOX0702: Phosphate regulon response regulator PhoB [K07657]
  GOX0675: Alkaline phosphatase [K01113; EC 3.1.3.1]
  GOX0920: Phosphate-binding periplasmic protein precursor [K02040]
  GOX0537: Phosphate-binding protein [K02040]
  GOX1624: Nonspecific acid phosphatase precursor [K09474; EC 3.1.3.2]
  GOX0120: Osmolarity sensor protein envZ [K07638; EC 2.7.13.3]
  GOX0121: Transcriptional regulator [K07659]
  GOX1430: Probable serine protease [K04771; EC 3.4.21.107]
  GOX0798: Serine protease, HtrA/DegQ/DegS family [K04771; EC 3.4.21.107]
  GOX0831: Serine protease [K04771; EC 3.4.21.107]
  GOX0348: HlyD family secretion protein [K07799]
  GOX0349: Acriflavin resistance protein D [K07788]
  GOX0350: Acriflavin resistance protein F [K07789]
  GOX0951: Hypothetical protein [K07789]
  GOX0787: Flagellin B [K02406]
  GOX0126: Chemotaxis MotA protein [K02556]
  GOX0873: Levansucrase [K00692; EC 2.4.1.10]
  GOX0001: Chromosomal replication initiator protein DnaA [K02313]
  GOX0818: Sensor protein ChvG [K14980; EC 2.7.13.3]
  GOX0819: Two component response regulator ChvI [K14981]
  GOX1362: Two component sensor histidine kinase [K07778; EC 2.7.13.3]
  GOX1361: Two component response regulator [K07693]
  GOX1872: [Protein-PII] uridylyltransferase [K00990; EC 2.7.7.59]
  GOX0468: Nitrogen assimilation regulatory protein NtrC [K07712]
  GOX1101: Glutamine synthetase [K01915; EC 6.3.1.2]
  GOX0467: Nitrogen assimilation regulatory protein NtrY [K13598; EC 2.7.13.3]
  GOX0466: Nitrogen assimilation regulatory protein NtrX [K13599]
  GOX1842: RNA polymerase sigma-54 factor RpoN [K03092]
  GOX1554: Chemotaxis protein CheR [K00575; EC 2.1.1.80]
  GOX0766: Methyl-accepting chemotaxis protein [K03406]
  GOX1549: Methyl-accepting chemotaxis protein [K03406]
  GOX1348: Methyl-accepting chemotaxis protein [K03406]
  GOX1553: Chemotaxis protein CheW [K03408]
  GOX1552: Chemotaxis protein CheA [K03407; EC 2.7.13.3]
  GOX1551: Chemotaxis protein CheY [K03413]
  GOX1556: Chemotaxis protein CheY [K03413]
  GOX1555: Chemotaxis protein CheB [K03412; EC 3.1.1.61, 3.5.1.44]
  GOX1693: Cell cycle transcriptional regulator CtrA [K13584]
  GOX2066: Glutaminase [K01425; EC 3.5.1.2]
  GOX0565: Ubiquinol-cytochrome C reductase iron-sulfur subunit [K00411; EC 7.1.1.8]
  GOX0566: Ubiquinol-cytochrome c reductase cytochrome b subunit [K00412]
  GOX0567: Ubiquinol-cytochrome-c reductase [K00413]
  GOX0278: Cytochrome d ubiquinol oxidase subunit I [K00425; EC 7.1.1.7]
  GOX0279: Cytochrome d ubiquinol oxidase subunit II [K00426; EC 7.1.1.7]
  GOX2487: Outer membrane protein TolC [K12340]
  GOX2080: Putative outer membrane protein [K12340]
  GOX1483: Capsule polysaccharide export protein [K01991]
  GOX1339: Hypothetical protein [K07165]
  GOX0677: Iron transport regulator protein/sensor kinase [K07165]
